Lactobacillus plantarum strain P31 (Tjmoutinho/Lactobacillus): Geraniol degradation
Organism: Lactiplantibacillus plantarum
3 reactions and 1 gene.
The model file names no subsystems; reactions are grouped by the subsystem or pathway that their identifiers have in BiGG, VMH, KEGG or MetaCyc, so a group may be only a fragment of its pathway.

- H2O + NAD + Geranial <-> NADH + 2 H+ + Geranic acid in the cytosol. rxn07875 (EC 1.2.1.-, 1.2.1.86), encoded by 1590_._328_._peg_._2891.
- H2O + NAD + (R)-(+)-Citronellal <-> NADH + 2 H+ + Citronellate in the cytosol. rxn07876 (EC 1.2.1.-), encoded by 1590_._328_._peg_._2891.
- H2O + NAD + (S)-(-)-Citronellal <-> NADH + 2 H+ + Citronellate in the cytosol. rxn07885 (EC 1.2.1.-), encoded by 1590_._328_._peg_._2891.